Methionine Metabolism in Rhizobium leguminosarum OV483
Subsystem of EMBL GEMs Rhizobium leguminosarum OV483, a genome-scale metabolic model of Rhizobium leguminosarum OV483. It holds 19 reactions and 15 genes.
The model file names no subsystems; reactions are grouped by the subsystem or pathway that their identifiers have in BiGG, VMH, KEGG or MetaCyc, so a group may be only a fragment of its pathway.

1. Homoserine O trans acetylase (HSERTA), EC 2.3.1.31
   Acetyl-CoA + L-Homoserine <=> CoA + O Acetyl L homoserine  (cytosol)
   Genes: WP_037059001.1 or WP_037063372.1

2. O acetylhomoserine  thiol  lyase (AHSERL2), EC 2.5.1.49
   Hydrogen sulfide + O Acetyl L homoserine => Acetate + H+ + L-Homocysteine  (cytosol)
   Genes: WP_037063372.1 or WP_037067592.1

3. Adenosylhomocysteinase (AHCi), EC 3.3.1.1
   S-Adenosyl-L-homocysteine + H2O <=> Adenosine + L-Homocysteine  (cytosol)
   Genes: WP_037059643.1 or WP_037064537.1

4. Homocysteine S-methyltransferase (HCYSMT), EC 2.1.1.10
   S-Adenosyl-L-methionine + L-Homocysteine => S-Adenosyl-L-homocysteine + H+ + L-Methionine  (cytosol)
   Genes: WP_037062214.1 or WP_037065073.1

5. S-adenosylhomocysteine nucleosidase (AHCYSNS), EC 3.2.2.9
   S-Adenosyl-L-homocysteine + H2O => Adenine + S-Ribosyl-L-homocysteine  (cytosol)
   Genes: WP_037065510.1

6. Methionine adenosyltransferase (METAT), EC 2.5.1.6
   ATP + H2O + L-Methionine => S-Adenosyl-L-methionine + Phosphate + Diphosphate  (cytosol)
   Genes: WP_037065653.1

7. Methionine g lyase (METGL), EC 4.4.1.11
   H2O + L-Methionine => 2-Oxobutanoate + Ammonium + Methanethiol  (cytosol)
   Genes: WP_037060768.1

8. Methionine oxidation (spontaneous) (METOX1s)
   Hydrogen peroxide + L-Methionine => H2O + L-Methionine Sulfoxide  (cytosol)
   Genes: none (spontaneous)

9. L-methionine-S-oxide reductase (METSOXR1), EC 1.8.4.14
   L-Methionine Sulfoxide + Reduced thioredoxin => H2O + L-Methionine + Oxidized thioredoxin  (cytosol)
   Genes: WP_037060194.1

10. Methionine oxidation 2 (spontaneous) (METOX2s)
   Hydrogen peroxide + L-Methionine => H2O + L-methionine-R-sulfoxide  (cytosol)
   Genes: none (spontaneous)

11. L-methionine-R-sulfoxide reductase (METSOXR2), EC 1.8.4.14
   L-methionine-R-sulfoxide + Reduced thioredoxin => H2O + L-Methionine + Oxidized thioredoxin  (cytosol)
   Genes: WP_037062192.1 and WP_037064550.1

12. Methionine synthase (METS), EC 2.1.1.13
   5-Methyltetrahydrofolate + L-Homocysteine => H+ + L-Methionine + 5,6,7,8-Tetrahydrofolate  (cytosol)
   Genes: WP_037062214.1 or WP_037064384.1

13. METS (METS_1), EC 2.1.1.13
   5-Methyltetrahydrofolate + L-Homocysteine => L-Methionine + 5,6,7,8-Tetrahydrofolate  (cytosol)
   Genes: WP_037064384.1

14. Metb1 (METB1), EC 2.5.1.48
   L-Cysteine + O Acetyl L homoserine => Acetate + L-Cystathionine + H+  (cytosol)
   Genes: WP_037067592.1

15. Cystathionine b-lyase (CYSTL), EC 4.4.1.8
   L-Cystathionine + H2O => L-Homocysteine + Ammonium + Pyruvate  (cytosol)
   Genes: WP_037061452.1 or WP_037063372.1

16. Homoserine O-succinyltransferase (HSST), EC 2.3.1.46
   L-Homoserine + Succinyl-CoA => CoA + O-Succinyl-L-homoserine  (cytosol)
   Genes: WP_037059001.1

17. O-succinylhomoserine lyase (L-cysteine) (SHSL1), EC 2.5.1.48
   L-Cysteine + O-Succinyl-L-homoserine => L-Cystathionine + H+ + Succinate  (cytosol)
   Genes: WP_037063372.1 or WP_037067592.1

18. O-succinylhomoserine lyase (H2S) (SHSL2r), EC 2.5.1.48
   Hydrogen sulfide + O-Succinyl-L-homoserine => H+ + L-Homocysteine + Succinate  (cytosol)
   Genes: WP_037063372.1 or WP_037067592.1

19. O succinylhomoserine lyase  elimination   reversible (SHSL4r), EC 4.2.99.9
   H2O + O-Succinyl-L-homoserine => 2-Oxobutanoate + H+ + Ammonium + Succinate  (cytosol)
   Genes: WP_037067592.1

Genes: WP_037059643.1, WP_037064537.1, WP_037065510.1, WP_037063372.1, WP_037067592.1, WP_037061452.1, WP_037062214.1, WP_037065073.1, WP_037059001.1, WP_037065653.1, WP_037060768.1, WP_037064384.1, WP_037060194.1, WP_037062192.1, WP_037064550.1